beta-Alanine metabolism in Mycobacterium abscessus (strain ATCC 19977 / DSM 44196)
Subsystem of Path2Models BMID000000140460, a genome-scale metabolic model of Mycobacterium abscessus (strain ATCC 19977 / DSM 44196). It holds 13 reactions and 43 genes.
The model assigns no subsystems; reactions are grouped by the KEGG pathway of their KEGG reaction, so a group may be only a fragment of its pathway. Arrows are two-way because the pipeline did not curate directions.

reaction | equation | compartment | EC | gene rule | PMID
5,6-Dihydrouracil amidohydrolase | H2O + 5,6-dihydrouracil <-> H(+) + N-carbamoyl-beta-alaninate | intracellular | 3.5.2.2 | hydA | -
4-aminobutanal:NAD+ 1-oxidoreductase | H2O + 4-ammoniobutanal + NAD(+) <-> 2 H(+) + NADH(2-) + 4-aminobutanoate | intracellular | 1.2.1.-, 1.2.1.19, 1.2.1.3 | MAB_RS04320 or adh or MAB_RS06335 or adh or amaB or MAB_RS23310 or MetaCyc_GJTG_3344_MONOMER | -
3-Oxopropanoate:NAD+ oxidoreductase (decarboxylating, CoA-acetylating) | CoA + 3-oxopropanoate + NAD(+) <-> NADH(2-) + CO(2) + acetyl-CoA(4-) | intracellular | 1.2.1.-, 1.2.1.18, 1.2.1.27 | MAB_RS06190 or MAB_RS22030 | -
3-Oxopropanoate:NADP+ oxidoreductase (decarboxylating, CoA-acetylating) | CO(2) + acetyl-CoA(4-) + NADPH <-> CoA + 3-oxopropanoate + NADP(+) | intracellular | 1.2.1.-, 1.2.1.18 | MAB_RS06190 or MAB_RS22030 | -
beta-alanine:2-oxoglutarate aminotransferase | 3-oxopropanoate + L-glutamate <-> beta-alanine zwitterion + 2-oxoglutarate | intracellular | 2.6.1.19, 2.6.1.55 | MAB_RS08775 or MAB_RS22025 or gabT or gabT or MAB_RS22375 or MetaCyc_GJTG_827_MONOMER or MetaCyc_GJTG_4226_MONOMER | -
(R)-Pantoate:beta-alanine ligase (AMP-forming) | H(+) + diphosphate(3-) + AMP + (R)-pantothenate <-> beta-alanine zwitterion + ATP + (R)-pantoate | intracellular | 6.3.2.1 | panC or MetaCyc_GJTG_547_MONOMER | -
L-aspartate 1-carboxy-lyase (beta-alanine-forming) | H(+) + L-aspartate(1-) <-> CO(2) + beta-alanine zwitterion | intracellular | 4.1.1.11, 4.1.1.15 | MAB_RS18955 or panD or MetaCyc_GJTG_548_MONOMER | -
3-aminopropanal:NAD+ oxidoreductase | H2O + 3-ammoniopropanal + NAD(+) <-> 2 H(+) + NADH(2-) + beta-alanine zwitterion | intracellular | 1.2.1.-, 1.2.1.19, 1.2.1.3, 1.2.1.5, 1.2.1.8 | MAB_RS04320 or adh or MAB_RS06335 or adh or amaB or MAB_RS23310 | -
L-Alanine:3-oxopropanoate aminotransferase | 3-oxopropanoate + L-alanine zwitterion <-> beta-alanine zwitterion + pyruvate | intracellular | 2.6.1.18 | gabT or MAB_RS08775 or gabT or MAB_RS22025 or MAB_RS22375 | -
Propanoyl-CoA:(acceptor) 2,3-oxidoreductase | H(+) + propionyl-CoA(4-) + FAD <-> H(+) + FADH2 + acryloyl-CoA(4-) | intracellular | 1.3.8.7, 1.3.99.3 | MAB_RS01800 or MAB_RS05580 or MAB_RS09535 or MAB_RS10630 or MAB_RS17660 or MAB_RS17690 or MAB_RS24855 | -
3-Hydroxypropionyl-CoA hydro-lyase | H2O + acryloyl-CoA(4-) <-> 3-hydroxypropanoyl-CoA(4-) | intracellular | 4.2.1.116, 4.2.1.17 | echA20 or MAB_RS04465 or MAB_RS05005 or MAB_RS05560 or MAB_RS06170 or MAB_RS06180 or MAB_RS13890 or MAB_RS15835 or MAB_RS16990 or MAB_RS17150 or MAB_RS19540 or MAB_RS19550 or MAB_RS21110 or MAB_RS23225 | -
R03158 | H(+) + CoA + 3-hydroxypropanoate <-> 3-hydroxypropanoyl-CoA(4-) + H2O | intracellular | 3.1.2.4 | MetaCyc_GJTG_1191_MONOMER | -
primary-amine oxidase | H2O + propane-1,3-diamine + dioxygen <-> NH4(+) + hydrogen peroxide + 3-ammoniopropanal | intracellular | 1.4.3.21, 1.4.3.22, 1.4.3.6 | MAB_RS21310 | -